AGORA2 Staphylococcus aureus subsp aureus A017934 97: Methionine and cysteine metabolism
Organism: Staphylococcus aureus subsp aureus A017934 97
19 reactions and 20 genes.

- 5 Methyltetrahydropteroyltri L glutamate + S-Adenosyl-L-homocysteine + proton <-> S-Adenosyl-L-methionine + Tetrahydropteroyltri L glutamate in the cytosol. Methyltransferase (EC 2.1.1.-), encoded by SHAG_RS18175.
- S-Adenosyl-L-homocysteine + Water <-> Adenine + S-Ribosyl-L-homocysteine in the cytosol. S-adenosylhomocysteine nucleosidase reversible (EC 3.2.2.9), encoded by SHAG_RS10950 and SHAG_RS10950.
- S-Ribosyl-L-homocysteine -> 4,5-dihydroxy-2,3-pentanedione + L-homocysteine in the cytosol. S-ribosylhomocysteine cleavage enzyme (EC 4.4.1.21), encoded by SHAG_RS13805.
- L-homocysteine + L-serine -> L-cystathionine + Water in the cytosol. Cystathionine Beta-Synthase (EC 4.2.1.22), encoded by 585147.3.1957_8.peg or 585147.3.37_5.peg.
- L-cystathionine + Water -> 2-Oxobutanoate + L-cysteine + Ammonium in the cytosol. Cystathionine G-Lyase (EC 4.4.1.1), encoded by SHAG_RS18620.
- Water + O-Succinyl-L-homoserine <-> 2-Oxobutanoate + proton + Ammonium + Succinate in the cytosol. O-succinylhomoserine lyase (elimination), reversible (EC 4.2.99.9), encoded by SHAG_RS18190.
- L-cysteine + O-Succinyl-L-homoserine <-> L-cystathionine + proton + Succinate in the cytosol. O-succinylhomoserine lyase reversible (EC 4.2.99.9), encoded by SHAG_RS18190.
- L-cystathionine + Water -> L-homocysteine + Ammonium + Pyruvate in the cytosol. cystathionine b-lyase (EC 4.4.1.8), encoded by SHAG_RS18185.
- 5-Methyltetrahydrofolate + L-homocysteine -> proton + L-methionine + 5,6,7,8-Tetrahydrofolate in the cytosol. Methionine Synthase (EC 2.1.1.13), no gene assigned.
- ATP + Water + L-methionine -> S-Adenosyl-L-methionine + hydrogenphosphate + Diphosphate in the cytosol. Methionine Adenosyltransferase (EC 2.5.1.6), encoded by SHAG_RS11835.
- L-Methionine Sulfoxide + Reduced thioredoxin <-> Water + L-methionine + Oxidized thioredoxin in the cytosol. L-methionine-S-oxide reductase, reversible (EC 1.8.4.13, 1.8.4.14), encoded by SHAG_RS16350 or SHAG_RS0104605.
- O-Acetyl-L-serine + Reduced thioredoxin + thiosulfate(2-) <-> Acetate + L-cysteine + proton + Sulfite + Oxidized thioredoxin in the cytosol. cysteine synthase (Thiosulfate) (EC 2.5.1.47), encoded by SHAG_RS17015 or SHAG_RS05760.
- L-cysteine + Water -> Hydrogen sulfide + Ammonium + Pyruvate in the cytosol. Cysteine Desulfhydrase (EC 4.4.1.1), encoded by SHAG_RS18620 or SHAG_RS18185.
- O-Acetyl-L-serine + Hydrogen sulfide -> Acetate + L-cysteine + proton in the cytosol. cysteine synthase (EC 2.5.1.47), encoded by 585147.3.1957_8.peg or 585147.3.37_5.peg.
- O-Acetyl-L-homoserine + L-cysteine -> Acetate + L-cystathionine + proton in the cytosol. O-Acetyl-L-homoserine succinate-lyase (adding cysteine) (EC 2.5.1.48), encoded by 585147.3.2686.peg.
- 5 Methyltetrahydropteroyltri L glutamate + L-homocysteine -> L-methionine + Tetrahydropteroyltri L glutamate in the cytosol. 5 methyltetrahydropteroyltriglutamate homocysteine S methyltransferase (EC 2.1.1.14), encoded by 585147.3.2683_18.peg.
- Acetyl-CoA + L-homoserine <-> O-Acetyl-L-homoserine + Coenzyme A in the cytosol. homoserine O-trans-acetylase (EC 2.3.1.31), encoded by 585147.3.2365.peg.
- Acetyl-CoA + L-serine -> O-Acetyl-L-serine + Coenzyme A in the cytosol. Serine acetyltransferase (EC 2.3.1.30), encoded by 585147.3.1001_3.peg or 585147.3.54_1.peg.
- L-serine -> Ammonium + Pyruvate in the cytosol. L-Serine Ammonia-Lyase Ec:4.3.1.17, encoded by SHAG_RS15710 and SHAG_RS15715.